One subsystem of model (SysBioInra/RBApy), a genome-scale metabolic model of Arabidopsis thaliana: 4 reactions and 6 genes.

- Bis(4'-chlorophenyl)acetate => Bis(4'-chlorophenyl)methane + CO2_c in the cytosol. 2,3-biphosphoglycerate-independent phosphoglycerate mutase family protein / phosphoglyceromutase family protein (EC 4.1.1.-), encoded by AT4G09520.
- 1,1,1-Trichloro-2,2-bis(4-chlorophenyl)ethane + Oxygen_c => cis-2,3-Dihydrodiol 1,1,1-Trichloro-2,2-bis(4'-chlorophenyl)ethane in the cytosol. omega-3 fatty acid desaturase, chloroplast (FAD7) (FADD) (EC 1.14.99.-), encoded by PDS3.
- cis-2,3-Dihydrodiol 1,1,1-Trichloro-2,2-bis(4'-chlorophenyl)ethane + NAD+ => 2,3-Dihydroxy 1,1,1-Trichloro-2,2-bis(4'-chlorophenyl)ethane + NADH + H+_c in the cytosol. isoflavone reductase, putative (EC 1.3.1.-), encoded by AT1G74470 or AT1G75280 or CER10 or PRR2.
- cis-2,3-Dihydrodiol 1,1,1-Trichloro-2,2-bis(4'-chlorophenyl)ethane + NADP+ => 2,3-Dihydroxy 1,1,1-Trichloro-2,2-bis(4'-chlorophenyl)ethane + NADPH + H+_c in the cytosol. isoflavone reductase, putative (EC 1.3.1.-), encoded by AT1G74470 or AT1G75280 or CER10 or PRR2.

Subsystem: 1,1,1-Trichloro-2,2-bis(4-chlorophenyl)ethane (DDT) degradation